One subsystem of KBase model GCF_000993785.2, a genome-scale metabolic model of Streptomyces xiamenensis: 11 reactions and 11 genes.
The model file names no subsystems; reactions are grouped by the subsystem or pathway that their identifiers have in BiGG, VMH, KEGG or MetaCyc, so a group may be only a fragment of its pathway.

- CoA + apo-ACP <-> Adenosine 3-5-bisphosphate + ACP in the cytosol. CoA:apo-[acyl-carrier-protein] pantetheinephosphotransferase (EC 2.7.8.-, 2.7.8.7), encoded by SXIM_RS09935. KEGG R01625.
- ATP + PAN <-> ADP + H+ + 4-phosphopantothenate in the cytosol. ATP:pantothenate 4'-phosphotransferase (EC 2.7.1.33), encoded by proC or SXIM_RS09945. KEGG R03018.
- CTP + L-Cysteine + 4-phosphopantothenate -> PPi + CMP + 2 H+ + (R)-4'-Phosphopantothenoyl-L-cysteine in the cytosol. (R)-4'-Phosphopantothenate:L-cysteine ligase (EC 6.3.2.5), encoded by SXIM_RS01560. KEGG R04231.
- H+ + (R)-4'-Phosphopantothenoyl-L-cysteine -> CO2 + Phosphopantetheine in the cytosol. N-[(R)-4'-Phosphopantothenoyl]-L-cysteine carboxy-lyase (EC 4.1.1.36), encoded by SXIM_RS01560. KEGG R03269.
- ATP + Phosphopantetheine <-> PPi + Dephospho-CoA in the cytosol. ATP:pantetheine-4'-phosphate adenylyltransferase (EC 2.7.7.3), encoded by SXIM_RS21360. KEGG R03035.
- ATP + Dephospho-CoA -> ADP + CoA + H+ in the cytosol. ATP:dephospho-CoA 3'-phosphotransferase (EC 2.7.1.24), encoded by SXIM_RS04475. KEGG R00130.
- ATP + L-Cysteine + 4-phosphopantothenate -> PPi + AMP + 2 H+ + (R)-4'-Phosphopantothenoyl-L-cysteine in the cytosol. (R)-4'-Phosphopantothenate:L-cysteine ligase (EC 6.3.2.5, 6.3.2.51), encoded by SXIM_RS01560. KEGG R04230.
- NADP + Pantoate <-> NADPH + H+ + 2-Dehydropantoate in the cytosol. (R)-Pantoate:NADP+ 2-oxidoreductase (EC 1.1.1.169), encoded by SXIM_RS21085 or SXIM_RS13745. KEGG R02472.
- H2O + 3-Methyl-2-oxobutanoate + 5-10-Methylenetetrahydrofolate <-> Tetrahydrofolate + 2-Dehydropantoate in the cytosol. 5,10-Methylenetetrahydrofolate:3-methyl-2-oxobutanoate hydroxymethyltransferase (EC 2.1.2.11), encoded by SXIM_RS05615. KEGG R01226.
- NADPH + H+ + ALCTT <-> NADP + 2,3-Dihydroxy-isovalerate in the cytosol. 2,3-Dihydroxy-3-methylbutanoate:NADP+ oxidoreductase (isomerizing) (EC 1.1.1.86), encoded by SXIM_RS21085. KEGG R03051.
- 2,3-Dihydroxy-isovalerate -> H2O + 3-Methyl-2-oxobutanoate in the cytosol. 2,3-Dihydroxy-3-methylbutanoate hydro-lyase (EC 4.2.1.9), encoded by SXIM_RS10975 and SXIM_RS04145. KEGG R01209.

Subsystem: Pantothenate and CoA biosynthesis